succinate fermentation to butanoate in Phycisphaera mikurensis
Subsystem of Phycisphaera-mikurensis (paromita98/RECONSTRUCTION-OF-GENOME-SCALE-METABOLIC-MODEL), a genome-scale metabolic model of Phycisphaera mikurensis. It holds 5 reactions.

reaction | equation | compartment | EC | gene rule | PMID
rxn00875_c0: Butanoyl-CoA:acetate CoA-transferase | Acetate + Butyryl-CoA ⇌ Acetyl-CoA + Butyrate | cytosol | 2.8.3.8 | - | -
rxn00990_c0: Acetoacetyl-CoA:acetate CoA-transferase | Acetate + Acetoacetyl-CoA ⇌ Acetyl-CoA + Acetoacetate | cytosol | 2.8.3.8 | - | -
rxn07623_c0: 3-hydroxy-5-oxohexanoyl-CoA:acetate CoA-transferase | H+ + Acetyl-CoA + 3-Hydroxy-5-oxohexanoate ⇌ Acetate + 3-Hydroxy-5-oxohexanoyl-CoA | cytosol | 2.8.3.8 | - | -
rxn05833_c0: Acyl-CoA:acetate CoA-transferase | Acetate + Acyl-CoA → H+ + Acetyl-CoA + Alkanate | cytosol | 2.8.3.8 | - | -
rxn08733_c0: Acetyl-CoA:hexanoate-CoA transferase | Acetyl-CoA + Hexanoate ⇌ Acetate + Hexanoyl-CoA | cytosol | 2.8.3.8 | - | -